A KEGG organism pathway
Organism: Sphingobium sp. CAP-1 (Prokaryotes > Bacteria > Alphaproteobacteria > Sphingobium)
Projected from a reference pathway through KEGG orthologs, so not all of it need apply to this organism.
Only part of this genome's gene assignments is listed here. (part 1 of 2)

[Reaction sequence 1 (genes listed for only part of it)]
(1) Pyruvate <=> (S)-2-Acetolactate. (S)-2-Acetolactate + CO2 <=> 2 Pyruvate (R00226, EC 2.2.1.6). Catalysed by acetolactate synthase I/III small subunit: ilvN (GL174_16455).
(2) (S)-2-Acetolactate <=> 3-Hydroxy-3-methyl-2-oxobutanoic acid (R05071, EC 1.1.1.86). Catalysed by ketol-acid reductoisomerase: ilvC (GL174_16460).
(3) 3-Hydroxy-3-methyl-2-oxobutanoic acid <=> (R)-2,3-Dihydroxy-3-methylbutanoate. (R)-2,3-Dihydroxy-3-methylbutanoate + NADP+ <=> 3-Hydroxy-3-methyl-2-oxobutanoic acid + NADPH + H+ (R04440, EC 1.1.1.86). Catalysed by ketol-acid reductoisomerase: ilvC.
Alternative to steps 2-3: (S)-2-Acetolactate => (R)-2,3-Dihydroxy-3-methylbutanoate. (R)-2,3-Dihydroxy-3-methylbutanoate + NADP+ <=> (S)-2-Acetolactate + NADPH + H+ (R04439, EC 1.1.1.86). Catalysed by ketol-acid reductoisomerase: ilvC.
(4) (R)-2,3-Dihydroxy-3-methylbutanoate <=> 3-Methyl-2-oxobutanoic acid. (R)-2,3-Dihydroxy-3-methylbutanoate <=> 3-Methyl-2-oxobutanoic acid + H2O (R04441, EC 4.2.1.9). Catalysed by dihydroxy-acid dehydratase: ilvD (GL174_18000).
(5) 3-Methyl-2-oxobutanoic acid <=> L-Valine. Reaction R01214.
(6) New starting compound: 2-Oxobutanoate <=> (S)-2-Aceto-2-hydroxybutanoate. Pyruvate + 2-Oxobutanoate <=> (S)-2-Aceto-2-hydroxybutanoate + CO2 (R08648, EC 2.2.1.6). Catalysed by acetolactate synthase I/III small subunit: ilvN.
(7) (S)-2-Aceto-2-hydroxybutanoate <=> (R)-3-Hydroxy-3-methyl-2-oxopentanoate (R05069, EC 1.1.1.86). Catalysed by ketol-acid reductoisomerase: ilvC.
(8) (R)-3-Hydroxy-3-methyl-2-oxopentanoate <=> (R)-2,3-Dihydroxy-3-methylpentanoate. (R)-2,3-Dihydroxy-3-methylpentanoate + NADP+ <=> (R)-3-Hydroxy-3-methyl-2-oxopentanoate + NADPH + H+ (R05068, EC 1.1.1.86). Catalysed by ketol-acid reductoisomerase: ilvC.
(9) (R)-2,3-Dihydroxy-3-methylpentanoate <=> (S)-3-Methyl-2-oxopentanoic acid. (R)-2,3-Dihydroxy-3-methylpentanoate <=> (S)-3-Methyl-2-oxopentanoic acid + H2O (R05070, EC 4.2.1.9). Catalysed by dihydroxy-acid dehydratase: ilvD.
(10) (S)-3-Methyl-2-oxopentanoic acid <=> L-Isoleucine. Reaction R02199.

[Reaction sequence 2 (genes listed for only part of it)]
(1) 5-Phospho-alpha-D-ribose 1-diphosphate <=> 1-(5-Phospho-D-ribosyl)-ATP. 1-(5-Phospho-D-ribosyl)-ATP + Diphosphate <=> ATP + 5-Phospho-alpha-D-ribose 1-diphosphate (R01071, EC 2.4.2.17). Catalysed by ATP phosphoribosyltransferase regulatory subunit: GL174_09340.
(2) 1-(5-Phospho-D-ribosyl)-ATP <=> Phosphoribosyl-AMP. 1-(5-Phospho-D-ribosyl)-ATP + H2O <=> Phosphoribosyl-AMP + Diphosphate (R04035, EC 3.6.1.31). Catalysed by phosphoribosyl-ATP pyrophosphohydrolase: GL174_13595.
(3) Phosphoribosyl-AMP <=> 5-(5-Phospho-D-ribosylaminoformimino)-1-(5-phosphoribosyl)-imidazole-4-carboxamide. Phosphoribosyl-AMP + H2O <=> 5-(5-Phospho-D-ribosylaminoformimino)-1-(5-phosphoribosyl)-imidazole-4-carboxamide (R04037, EC 3.5.4.19). Catalysed by phosphoribosyl-AMP cyclohydrolase: hisI (GL174_17200).
(4) 5-(5-Phospho-D-ribosylaminoformimino)-1-(5-phosphoribosyl)-imidazole-4-carboxamide <=> N-(5'-Phospho-D-1'-ribulosylformimino)-5-amino-1-(5''-phospho-D-ribosyl)-4-imidazolecarboxamide (R04640, EC 5.3.1.16). Catalysed by phosphoribosylformimino-5-aminoimidazole carboxamide ribotide isomerase: hisA (GL174_13605).
(5) N-(5'-Phospho-D-1'-ribulosylformimino)-5-amino-1-(5''-phospho-D-ribosyl)-4-imidazolecarboxamide <=> D-erythro-1-(Imidazol-4-yl)glycerol 3-phosphate. N-(5'-Phospho-D-1'-ribulosylformimino)-5-amino-1-(5''-phospho-D-ribosyl)-4-imidazolecarboxamide + L-Glutamine <=> D-erythro-1-(Imidazol-4-yl)glycerol 3-phosphate + 1-(5'-Phosphoribosyl)-5-amino-4-imidazolecarboxamide + L-Glutamate (R04558, EC 4.3.2.10). Catalysed by imidazole glycerol-phosphate synthase subunit HisF: hisF (GL174_13600); imidazole glycerol-phosphate synthase subunit HisH: hisH (GL174_13610).
(6) D-erythro-1-(Imidazol-4-yl)glycerol 3-phosphate <=> 3-(Imidazol-4-yl)-2-oxopropyl phosphate. D-erythro-1-(Imidazol-4-yl)glycerol 3-phosphate <=> 3-(Imidazol-4-yl)-2-oxopropyl phosphate + H2O (R03457, EC 4.2.1.19). Catalysed by imidazoleglycerol-phosphate dehydratase: hisB (GL174_13615).
(7) 3-(Imidazol-4-yl)-2-oxopropyl phosphate <=> L-Histidinol phosphate. Reaction R03243.
(8) L-Histidinol phosphate <=> L-Histidinol. Reaction R03013.
(9) L-Histidinol <=> L-Histidinal. L-Histidinol + NAD+ <=> L-Histidinal + NADH + H+ (R03012, EC 1.1.1.23). Catalysed by histidinol dehydrogenase: hisD (GL174_11160).
(10) L-Histidinal <=> L-Histidine. L-Histidinal + H2O + NAD+ <=> L-Histidine + NADH + H+ (R01163, EC 1.1.1.23). Catalysed by histidinol dehydrogenase: hisD.

[Reaction sequence 3 (genes listed for only part of it)]
(1) Acetyl-CoA + Oxaloacetate <=> Citrate. Reaction R00351.
(2) Citrate <=> cis-Aconitate. Citrate <=> cis-Aconitate + H2O (R01325, EC 4.2.1.3). Catalysed by aconitate hydratase A / 2-methylisocitrate dehydratase: acnA (GL174_06815).
(3) cis-Aconitate <=> Isocitrate. Isocitrate <=> cis-Aconitate + H2O (R01900, EC 4.2.1.3). Catalysed by aconitate hydratase A / 2-methylisocitrate dehydratase: acnA.
(4) Isocitrate <=> Glyoxylate. Reaction R00479.
(5) Acetyl-CoA + Glyoxylate <=> (S)-Malate. (S)-Malate + CoA <=> Acetyl-CoA + H2O + Glyoxylate (R00472, EC 2.3.3.9). Catalysed by malate synthase: GL174_17155.
(6) (S)-Malate <=> Oxaloacetate. (S)-Malate + NAD+ <=> Oxaloacetate + NADH + H+ (R00342, EC 1.1.1.37). Catalysed by malate dehydrogenase: mdh (GL174_07365).

[Reaction sequence 4]
(1) 3-Methyl-2-oxobutanoic acid + Acetyl-CoA <=> alpha-Isopropylmalate. alpha-Isopropylmalate + CoA <=> Acetyl-CoA + 3-Methyl-2-oxobutanoic acid + H2O (R01213, EC 2.3.3.13). Catalysed by 2-isopropylmalate synthase: leuA (GL174_16480).
(2) alpha-Isopropylmalate <=> (2R,3S)-3-Isopropylmalate. alpha-Isopropylmalate <=> 2-Isopropylmaleate + H2O (R03968, EC 4.2.1.33). Catalysed by 3-isopropylmalate/(R)-2-methylmalate dehydratase large subunit: leuC (GL174_08235); 3-isopropylmalate/(R)-2-methylmalate dehydratase small subunit: leuD (GL174_08230). Then: (2R,3S)-3-Isopropylmalate <=> 2-Isopropylmaleate + H2O (R04001, EC 4.2.1.33). Catalysed by 3-isopropylmalate/(R)-2-methylmalate dehydratase large subunit: leuC; 3-isopropylmalate/(R)-2-methylmalate dehydratase small subunit: leuD.
(3) (2R,3S)-3-Isopropylmalate => 4-Methyl-2-oxopentanoate. (2R,3S)-3-Isopropylmalate + NAD+ <=> (2S)-2-Isopropyl-3-oxosuccinate + NADH + H+ (R04426, EC 1.1.1.85). Catalysed by 3-isopropylmalate dehydrogenase: leuB (GL174_16525). Then: 4-Methyl-2-oxopentanoate + CO2 <=> (2S)-2-Isopropyl-3-oxosuccinate (R01652). Non-enzymatic.

[Reaction sequence 5]
(1) D-Glucose 1-phosphate <=> dTDP-glucose. dTTP + D-Glucose 1-phosphate <=> Diphosphate + dTDP-glucose (R02328, EC 2.7.7.24). Catalysed by glucose-1-phosphate thymidylyltransferase: rfbA (GL174_03815).
(2) dTDP-glucose <=> dTDP-4-oxo-6-deoxy-D-glucose. dTDP-glucose <=> dTDP-4-oxo-6-deoxy-D-glucose + H2O (R06513, EC 4.2.1.46). Catalysed by dTDP-glucose 4,6-dehydratase: rfbB (GL174_03805).
(3) dTDP-4-oxo-6-deoxy-D-glucose <=> dTDP-4-dehydro-beta-L-rhamnose (R06514, EC 5.1.3.13). Catalysed by dTDP-4-dehydrorhamnose 3,5-epimerase: rfbC (GL174_03800).
(4) dTDP-4-dehydro-beta-L-rhamnose <=> dTDP-L-rhamnose. dTDP-L-rhamnose + NADP+ <=> dTDP-4-dehydro-beta-L-rhamnose + NADPH + H+ (R02777, EC 1.1.1.133). Catalysed by dTDP-4-dehydrorhamnose reductase: rfbD (GL174_03810).

[Reaction sequence 6 (genes listed for only part of it)]
(1) Chorismate <=> Anthranilate. Chorismate + Ammonia <=> Anthranilate + Pyruvate + H2O (R00985, EC 4.1.3.27). Catalysed by anthranilate synthase component I: trpE (GL174_07080). Alternatively: Chorismate + L-Glutamine <=> Anthranilate + Pyruvate + L-Glutamate (R00986, EC 4.1.3.27). Catalysed by anthranilate synthase component I: trpE.
(2) Anthranilate <=> N-(5-Phospho-D-ribosyl)anthranilate. Reaction R01073.
(3) N-(5-Phospho-D-ribosyl)anthranilate <=> 1-(2-Carboxyphenylamino)-1-deoxy-D-ribulose 5-phosphate. Reaction R03509.
(4) 1-(2-Carboxyphenylamino)-1-deoxy-D-ribulose 5-phosphate <=> Indoleglycerol phosphate. 1-(2-Carboxyphenylamino)-1-deoxy-D-ribulose 5-phosphate <=> Indoleglycerol phosphate + CO2 + H2O (R03508, EC 4.1.1.48). Catalysed by indole-3-glycerol phosphate synthase: trpC (GL174_04690).
(5) Indoleglycerol phosphate <=> L-Tryptophan. Reaction R02722.

[Reaction sequence 7 (genes listed for only part of it)]
(1) Lycopene <=> gamma-Carotene (R05341, EC 5.5.1.19). Catalysed by lycopene beta-cyclase: crtY (GL174_01865).
(2) gamma-Carotene <=> beta-Carotene (R03824, EC 5.5.1.19). Catalysed by lycopene beta-cyclase: crtY.
(3) beta-Carotene <=> beta-Cryptoxanthin. Reaction R07558.
(4) beta-Cryptoxanthin <=> Zeaxanthin. Reaction R07559.

[Reaction sequence 8 (genes listed for only part of it)]
(1) Glycine <=> 5-Aminolevulinate. Succinyl-CoA + Glycine <=> 5-Aminolevulinate + CoA + CO2 (R00830, EC 2.3.1.37). Catalysed by 5-aminolevulinate synthase: hemA (GL174_04705).
(2) 5-Aminolevulinate <=> Porphobilinogen. 2 5-Aminolevulinate <=> Porphobilinogen + 2 H2O (R00036, EC 4.2.1.24). Catalysed by porphobilinogen synthase: hemB (GL174_06425).
(3) Porphobilinogen <=> Hydroxymethylbilane. 4 Porphobilinogen + H2O <=> Hydroxymethylbilane + 4 Ammonia (R00084, EC 2.5.1.61). Catalysed by hydroxymethylbilane synthase: hemC (GL174_11400).
(4) Hydroxymethylbilane <=> Uroporphyrinogen III. Reaction R03165.
(5) Uroporphyrinogen III <=> Coproporphyrinogen III. Reaction R03197.
(6) Coproporphyrinogen III <=> Protoporphyrinogen IX. Coproporphyrinogen III + Oxygen <=> Protoporphyrinogen IX + 2 CO2 + 2 H2O (R03220, EC 1.3.3.3). Catalysed by coproporphyrinogen III oxidase: hemF (GL174_14030).
(7) Protoporphyrinogen IX <=> Protoporphyrin. Reaction R03222.
(8) Protoporphyrin <=> Heme. Reaction R00310.

[Reaction sequence 9 (genes listed for only part of it)]
(1) Ammonia <=> L-Glutamine. ATP + L-Glutamate + Ammonia <=> ADP + Orthophosphate + L-Glutamine (R00253, EC 6.3.1.2). Catalysed by glutamine synthetase: glnA (GL174_04555).
(2) L-Glutamine <=> Carbamoyl phosphate. 2 ATP + L-Glutamine + HCO3- + H2O <=> 2 ADP + Orthophosphate + L-Glutamate + Carbamoyl phosphate (R00575, EC 6.3.5.5). Catalysed by carbamoyl-phosphate synthase small subunit: carA (GL174_17575).
(3) Carbamoyl phosphate <=> L-Citrulline. Carbamoyl phosphate + L-Ornithine <=> Orthophosphate + L-Citrulline (R01398, EC 2.1.3.3). Catalysed by ornithine carbamoyltransferase: argF (GL174_13980).
(4) L-Citrulline <=> N-(L-Arginino)succinate. Reaction R01954.
(5) N-(L-Arginino)succinate <=> L-Arginine. N-(L-Arginino)succinate <=> Fumarate + L-Arginine (R01086, EC 4.3.2.1). Catalysed by argininosuccinate lyase: argH (GL174_08600).
(6) L-Arginine <=> CO2 + Ammonia. Reaction R13308.

[Reaction sequence 10 (genes listed for only part of it)]
(1) D-Glucose 1-phosphate <=> ADP-glucose. ATP + D-Glucose 1-phosphate <=> Diphosphate + ADP-glucose (R00948, EC 2.7.7.27). Catalysed by glucose-1-phosphate adenylyltransferase: glgC (GL174_16340).
(2) ADP-glucose <=> Amylose. ADP-glucose + Amylose <=> ADP + Amylose (R02421, EC 2.4.1.21). Catalysed by starch synthase: glgA (GL174_16335).
(3) Amylose <=> Starch (R02110, EC 2.4.1.18). Catalysed by 1,4-alpha-glucan branching enzyme: glgB (GL174_16345).
(4) Starch <=> Maltodextrin. Reaction R11261.
(5) Maltodextrin <=> 1-alpha-D-[(1->4)-alpha-D-Glucosyl](n-1)-alpha-D-glucopyranoside. Reaction R01824.
(6) 1-alpha-D-[(1->4)-alpha-D-Glucosyl](n-1)-alpha-D-glucopyranoside <=> alpha,alpha-Trehalose. Reaction R11256.

[Further reactions]
15-cis-Phytoene <=> all-trans-Phytofluene. 15-cis-Phytoene + Acceptor <=> all-trans-Phytofluene + Reduced acceptor (R09692, EC 1.3.99.28, 1.3.99.29, 1.3.99.31). Catalysed by phytoene desaturase: crtI (GL174_01870).
all-trans-Phytofluene <=> all-trans-zeta-Carotene. all-trans-Phytofluene + Acceptor <=> all-trans-zeta-Carotene + Reduced acceptor (R04787, EC 1.3.99.28, 1.3.99.29, 1.3.99.31). Catalysed by phytoene desaturase: crtI.
all-trans-zeta-Carotene <=> all-trans-Neurosporene. all-trans-zeta-Carotene + Reduced acceptor + Oxygen <=> all-trans-Neurosporene + 2 H2O + Acceptor (R04798, EC 1.3.99.26, 1.3.99.28, 1.3.99.31). Catalysed by phytoene desaturase: crtI.
all-trans-Neurosporene <=> Lycopene. all-trans-Neurosporene + Reduced acceptor + Oxygen <=> Lycopene + Acceptor + 2 H2O (R04800, EC 1.3.99.26, 1.3.99.31). Catalysed by phytoene desaturase: crtI.
Acetyl-CoA <=> Acetoacetyl-CoA. 2 Acetyl-CoA <=> CoA + Acetoacetyl-CoA (R00238, EC 2.3.1.9). Catalysed by acetyl-CoA C-acetyltransferase: GL174_06330, GL174_14715.
Coproporphyrinogen III <=> Protoporphyrinogen IX. Coproporphyrinogen III + 2 S-Adenosyl-L-methionine <=> Protoporphyrinogen IX + 2 CO2 + 2 L-Methionine + 2 5'-Deoxyadenosine (R06895, EC 1.3.98.3). Catalysed by oxygen-independent coproporphyrinogen III oxidase: hemN (GL174_09495).
D-Glycerate <=> 3-Phospho-D-glycerate. ATP + D-Glycerate <=> ADP + 3-Phospho-D-glycerate (R01514, EC 2.7.1.31). Catalysed by D-glycerate 3-kinase: GL174_17735.
Glycine <=> Ammonia. Glycine + Tetrahydrofolate + NAD+ <=> 5,10-Methylenetetrahydrofolate + Ammonia + CO2 + NADH + H+ (R01221, EC 1.4.1.27). Catalysed by dihydrolipoyl dehydrogenase: lpdA (GL174_04315), lpdA (GL174_21380); glycine cleavage system T protein (aminomethyltransferase): gcvT (GL174_02250); glycine cleavage system H protein: gcvH (GL174_02255).
GTP <=> 2,5-Diamino-6-(5-phospho-D-ribosylamino)pyrimidin-4(3H)-one. GTP + 4 H2O <=> Formate + 2,5-Diamino-6-(5-phospho-D-ribosylamino)pyrimidin-4(3H)-one + 2 Orthophosphate (R00425, EC 3.5.4.25). Catalysed by GTP cyclohydrolase II: ribA (GL174_11885); 3,4-dihydroxy 2-butanone 4-phosphate synthase / GTP cyclohydrolase II: ribB (GL174_11240).
2,5-Diamino-6-(5-phospho-D-ribosylamino)pyrimidin-4(3H)-one <=> 5-Amino-6-(5'-phosphoribosylamino)uracil. 2,5-Diamino-6-(5-phospho-D-ribosylamino)pyrimidin-4(3H)-one + H2O <=> 5-Amino-6-(5'-phosphoribosylamino)uracil + Ammonia (R03459, EC 3.5.4.26). Catalysed by diaminohydroxyphosphoribosylaminopyrimidine deaminase / 5-amino-6-(5-phosphoribosylamino)uracil reductase: ribD (GL174_11230).
5-Amino-6-(5'-phosphoribosylamino)uracil <=> 5-Amino-6-(5'-phospho-D-ribitylamino)uracil. 5-Amino-6-(5'-phospho-D-ribitylamino)uracil + NADP+ <=> 5-Amino-6-(5'-phosphoribosylamino)uracil + NADPH + H+ (R03458, EC 1.1.1.193). Catalysed by diaminohydroxyphosphoribosylaminopyrimidine deaminase / 5-amino-6-(5-phosphoribosylamino)uracil reductase: ribD.
D-Ribulose 5-phosphate <=> L-3,4-Dihydroxybutan-2-one 4-phosphate. D-Ribulose 5-phosphate <=> L-3,4-Dihydroxybutan-2-one 4-phosphate + Formate (R07281, EC 4.1.99.12). Catalysed by 3,4-dihydroxy 2-butanone 4-phosphate synthase / GTP cyclohydrolase II: ribB.
2-Polyprenyl-6-hydroxyphenol <=> 2-Polyprenyl-6-methoxyphenol. 2-Polyprenyl-6-hydroxyphenol + S-Adenosyl-L-methionine <=> 2-Polyprenyl-6-methoxyphenol + S-Adenosyl-L-homocysteine (R08769, EC 2.1.1.222). Catalysed by 2-polyprenyl-6-hydroxyphenyl methylase / 3-demethylubiquinone-9 3-methyltransferase: ubiG (GL174_08185).
3-Demethylubiquinol <=> Ubiquinol. S-Adenosyl-L-methionine + 3-Demethylubiquinol <=> S-Adenosyl-L-homocysteine + Ubiquinol (R12657, EC 2.1.1.64). Catalysed by 2-polyprenyl-6-hydroxyphenyl methylase / 3-demethylubiquinone-9 3-methyltransferase: ubiG.
D-Mannose 6-phosphate <=> D-Mannose 1-phosphate (R01818, EC 5.4.2.8). Catalysed by phosphomannomutase: GL174_11930.
2-C-Methyl-D-erythritol 2,4-cyclodiphosphate <=> 1-Hydroxy-2-methyl-2-butenyl 4-diphosphate. 2-C-Methyl-D-erythritol 2,4-cyclodiphosphate + 2 Reduced ferredoxin <=> 1-Hydroxy-2-methyl-2-butenyl 4-diphosphate + H2O + 2 Oxidized ferredoxin (R08689, EC 1.17.7.1). Catalysed by (E)-4-hydroxy-3-methylbut-2-enyl-diphosphate synthase: ispG (GL174_11920).
2-C-Methyl-D-erythritol 2,4-cyclodiphosphate <=> 1-Hydroxy-2-methyl-2-butenyl 4-diphosphate. 1-Hydroxy-2-methyl-2-butenyl 4-diphosphate + H2O + Oxidized flavodoxin <=> 2-C-Methyl-D-erythritol 2,4-cyclodiphosphate + Reduced flavodoxin (R10859, EC 1.17.7.3). Catalysed by (E)-4-hydroxy-3-methylbut-2-enyl-diphosphate synthase: ispG.
1-Hydroxy-2-methyl-2-butenyl 4-diphosphate <=> Isopentenyl diphosphate. 1-Hydroxy-2-methyl-2-butenyl 4-diphosphate + 2 Reduced ferredoxin + 2 H+ <=> Isopentenyl diphosphate + 2 Oxidized ferredoxin + H2O (R05884, EC 1.17.7.4). Catalysed by 4-hydroxy-3-methylbut-2-en-1-yl diphosphate reductase: ispH (GL174_02065).
Uroporphyrinogen III <=> Precorrin 2. 2 S-Adenosyl-L-methionine + Uroporphyrinogen III <=> 2 S-Adenosyl-L-homocysteine + Precorrin 2 (R03194, EC 2.1.1.107). Catalysed by uroporphyrin-III C-methyltransferase: cobA (GL174_08505).
Anthraniloyl-CoA <=> 2-Methylquinolin-4-ol. Anthraniloyl-CoA + 2 Malonyl-CoA <=> 2-Methylquinolin-4-ol + 3 CO2 + 3 CoA (R12049, EC 2.3.1.-). Catalysed by acyl carrier protein: GL174_02290.
LL-2,6-Diaminoheptanedioate <=> meso-2,6-Diaminoheptanedioate (R02735, EC 5.1.1.7). Catalysed by diaminopimelate epimerase: GL174_00430.
Shikimate 3-phosphate <=> 5-O-(1-Carboxyvinyl)-3-phosphoshikimate. Phosphoenolpyruvate + Shikimate 3-phosphate <=> Orthophosphate + 5-O-(1-Carboxyvinyl)-3-phosphoshikimate (R03460, EC 2.5.1.19). Catalysed by 3-phosphoshikimate 1-carboxyvinyltransferase: aroA (GL174_17110).
5-O-(1-Carboxyvinyl)-3-phosphoshikimate <=> Chorismate. 5-O-(1-Carboxyvinyl)-3-phosphoshikimate <=> Chorismate + Orthophosphate (R01714, EC 4.2.3.5). Catalysed by chorismate synthase: aroC (GL174_09270).
3-Methyl-2-oxobutanoic acid <=> 2-Dehydropantoate. 5,10-Methylenetetrahydrofolate + 3-Methyl-2-oxobutanoic acid + H2O <=> Tetrahydrofolate + 2-Dehydropantoate (R01226, EC 2.1.2.11). Catalysed by 3-methyl-2-oxobutanoate hydroxymethyltransferase: panB (GL174_07905).
L-Aspartate 4-semialdehyde <=> L-Homoserine. L-Homoserine + NAD+ <=> L-Aspartate 4-semialdehyde + NADH + H+ (R01773, EC 1.1.1.3). Catalysed by homoserine dehydrogenase: GL174_09865.
L-Aspartate 4-semialdehyde <=> L-Homoserine. L-Homoserine + NADP+ <=> L-Aspartate 4-semialdehyde + NADPH + H+ (R01775, EC 1.1.1.3). Catalysed by homoserine dehydrogenase: GL174_09865.
L-Homoserine <=> O-Phospho-L-homoserine. ATP + L-Homoserine <=> ADP + O-Phospho-L-homoserine (R01771, EC 2.7.1.39). Catalysed by homoserine kinase type II: thrB (GL174_02060).
delta-Carotene <=> alpha-Carotene (R06962, EC 5.5.1.19). Catalysed by lycopene beta-cyclase: crtY.
L-Glutamate + L-Cysteine => gamma-L-Glutamyl-L-cysteine. ATP + L-Glutamate + L-Cysteine <=> ADP + Orthophosphate + gamma-L-Glutamyl-L-cysteine (R00894, EC 6.3.2.2). Catalysed by glutamate---cysteine ligase: GL174_12725.

The pathway described above: Biosynthesis of secondary metabolites - Sphingobium sp. CAP-1
KEGG pathway spca01110
Class: Pathway map
